SRR9274688.asm1 (Gibbons-Lab/2021_microbiome_course_data): Starch and sucrose metabolism
Organism: an organism or community that the file does not name
4 reactions and 7 genes.
The model file names no subsystems; reactions are grouped by the subsystem or pathway that their identifiers have in BiGG, VMH, KEGG or MetaCyc, so a group may be only a fragment of its pathway.

1. Beta-glucosidase, EC 3.2.1.21, 3.2.1.74
   Cellobiose + H2O <=> 2 D-Glucose  (cytosol)
   Genes: k141_161_24 or k141_190_20

2. Beta-glucoside kinase
   ATP + Cellobiose + H2O => ADP + D-Glucose 6-phosphate + D-Glucose + H+  (cytosol)
   Genes: k141_151_21

3. Alpha glucosidase, EC 3.2.1.20
   H2O + Maltose => 2 D-Glucose  (cytosol)
   Genes: k141_185_13 or k141_253_39 or k141_253_45

4. PGMT_2
   Beta D Glucose 1 phosphate => D-Glucose 6-phosphate  (cytosol)
   Genes: k141_292_9

Genes: k141_161_24, k141_190_20, k141_151_21, k141_185_13, k141_253_39, k141_253_45, k141_292_9